Glycolysis / Gluconeogenesis in Calothrix sp. PCC 6303
Subsystem of Path2Models BMID000000142425, a genome-scale metabolic model of Calothrix sp. PCC 6303. It holds 36 reactions and 33 genes.
The model assigns no subsystems; reactions are grouped by the KEGG pathway of their KEGG reaction, so a group may be only a fragment of its pathway. Arrows are two-way because the pipeline did not curate directions.

1. D-fructose-1,6-bisphosphate D-glyceraldehyde-3-phosphate-lyase (glycerone-phosphate-forming), EC 4.1.2.13
   D-fructofuranose 1,6-bisphosphate(4-) <=> D-glyceraldehyde 3-phosphate + glycerone phosphate  (intracellular)
   Genes: Cal6303_3461

2. D-glyceraldehyde-3-phosphate:NAD+ oxidoreductase (phosphorylating), EC 1.2.1.12, 1.2.1.13, 1.2.1.59
   H(+) + NADH(2-) + 3-phosphonato-D-glyceroyl phosphate(4-) <=> D-glyceraldehyde 3-phosphate + NAD(+) + phosphate  (intracellular)
   Genes: Cal6303_1805 or Cal6303_5003 or Cal6303_4016

3. D-glyceraldehyde-3-phosphate aldose-ketose-isomerase, EC 5.3.1.1
   glycerone phosphate <=> D-glyceraldehyde 3-phosphate  (intracellular)
   Genes: Cal6303_3680

4. D-glyceraldehyde-3-phosphate:NADP+ oxidoreductase (phosphorylating), EC 1.2.1.13, 1.2.1.59
   H(+) + 3-phosphonato-D-glyceroyl phosphate(4-) + NADPH <=> NADP(+) + D-glyceraldehyde 3-phosphate + phosphate  (intracellular)
   Genes: Cal6303_4016 or Cal6303_1805 or Cal6303_5003

5. Ethanol:NADP+ oxidoreductase, EC 1.1.1.1, 1.1.1.184, 1.1.1.191, 1.1.1.2, 1.1.1.21, 1.1.1.215, 1.1.1.263, 1.1.1.265, 1.1.1.283, 1.1.1.71, 1.1.1.72, 1.1.1.79, 1.1.1.91
   H(+) + NADPH + acetaldehyde <=> ethanol + NADP(+)  (intracellular)
   Genes: Cal6303_5270

6. ethanol:NAD+ oxidoreductase, EC 1.1.1.1, 1.1.1.6, 1.1.1.71, 1.1.1.78
   H(+) + NADH(2-) + acetaldehyde <=> ethanol + NAD(+)  (intracellular)
   Genes: Cal6303_5270

7. ethanol:cytochrome c oxidoreductase, EC 1.1.2.8
   2 H(+) + 2 ferrocytochrome c + acetaldehyde <=> 2 ferricytochrome c + ethanol  (intracellular)
   Genes: Cal6303_5270

8. ethanol:cytochrome c oxidoreductase, EC 1.1.2.7
   2 H(+) + 2 a reduced cytochrome cL + acetaldehyde <=> ethanol + 2 Cytochrome cL  (intracellular)
   Genes: Cal6303_5270

9. enzyme N6-(dihydrolipoyl)lysine:NAD+ oxidoreductase, EC 1.8.1.4
   H(+) + NADH(2-) + Enzyme N6-(lipoyl)lysine <=> dihydrolipoylprotein + NAD(+)  (intracellular)
   Genes: Cal6303_4192 or Cal6303_0734 or Cal6303_3463 or Cal6303_4622

10. acetyl-CoA:enzyme N6-(dihydrolipoyl)lysine S-acetyltransferase, EC 2.3.1.12
   dihydrolipoylprotein + acetyl-CoA(4-) <=> CoA + [Dihydrolipoyllysine-residue acetyltransferase] S-acetyldihydrolipoyllysine  (intracellular)
   Genes: Cal6303_4622 or Cal6303_0734 or Cal6303_3463 or Cal6303_4192

11. R03270, EC 1.2.4.1
   H(+) + [Dihydrolipoyllysine-residue acetyltransferase] S-acetyldihydrolipoyllysine + Thiamine diphosphate <=> 2-Hydroxyethyl-ThPP + Enzyme N6-(lipoyl)lysine  (intracellular)
   Genes: Cal6303_0734 or Cal6303_3463 or Cal6303_4192 or Cal6303_4622

12. pyruvate:thiamin diphosphate acetaldehydetransferase (decarboxylating), EC 1.2.4.1, 2.2.1.6, 4.1.1.1
   H(+) + H(+) + pyruvate + Thiamine diphosphate <=> CO(2) + 2-Hydroxyethyl-ThPP  (intracellular)
   Genes: Cal6303_0734 or Cal6303_3463 or Cal6303_1092 or Cal6303_3279 or Cal6303_3371 or Cal6303_3809 or Cal6303_4192 or Cal6303_4622

13. pyruvate:ferredoxin 2-oxidoreductase (CoA-acetylating), EC 1.2.7.-, 1.2.7.1
   H(+) + CO(2) + reduced ferredoxin + acetyl-CoA(4-) <=> CoA + oxidized ferredoxin + pyruvate  (intracellular)
   Genes: Cal6303_0734 or Cal6303_3463 or Cal6303_4192 or Cal6303_4622 or Cal6303_3944

14. ATP:pyruvate 2-O-phosphotransferase, EC 2.7.1.40
   pyruvate + ATP <=> H(+) + ADP + phosphoenolpyruvate  (intracellular)
   Genes: Cal6303_0554 or Cal6303_1078 or Cal6303_0915 or Cal6303_1146

15. 2-phospho-D-glycerate hydro-lyase (phosphoenolpyruvate-forming), EC 4.2.1.11
   H2O + phosphoenolpyruvate <=> 2-phospho-D-glycerate  (intracellular)
   Genes: Cal6303_0541

16. 2-Phospho-D-glycerate 2,3-phosphomutase, EC 5.4.2.1, 5.4.2.4
   3-phospho-D-glycerate <=> 2-phospho-D-glycerate  (intracellular)
   Genes: Cal6303_0621 or Cal6303_4270 or Cal6303_4728

17. ATP:oxaloacetate carboxy-lyase (transphosphorylating;phosphoenolpyruvate-forming), EC 4.1.1.49
   CO(2) + ADP + phosphoenolpyruvate <=> ATP + oxaloacetate  (intracellular)
   Genes: Cal6303_1248

18. GTP:oxaloacetate carboxy-lyase (adding GTP;phosphoenolpyruvate-forming), EC 4.1.1.32
   H(+) + oxaloacetate + GTP <=> CO(2) + GDP(2-) + phosphoenolpyruvate  (intracellular)
   Genes: Cal6303_1248

19. ITP:oxaloacetate carboxy-lyase (adding ITP; phosphoenolpyruvate-forming), EC 4.1.1.32, 4.1.1.49
   H(+) + CO(2) + phosphoenolpyruvate + IDP <=> ITP(3-) + oxaloacetate  (intracellular)
   Genes: Cal6303_1248

20. D-Fructose-1,6-bisphosphate 1-phosphohydrolase, EC 3.1.3.11
   H2O + D-fructofuranose 1,6-bisphosphate(4-) <=> beta-D-fructofuranose 6-phosphate(2-) + phosphate  (intracellular)
   Genes: Cal6303_1744 or Cal6303_3597

21. alpha-D-Glucose 6-phosphate ketol-isomerase, EC 5.3.1.9
   beta-D-fructofuranose 6-phosphate(2-) <=> alpha-D-glucose 6-phosphate(2-)  (intracellular)
   Genes: Cal6303_5521

22. alpha-D-Glucose 1-phosphate 1,6-phosphomutase, EC 5.4.2.10, 5.4.2.2, 5.4.2.5, 5.4.2.6, 5.4.2.8
   alpha-D-glucose 6-phosphate(2-) <=> alpha-D-glucose 1-phosphate(2-)  (intracellular)
   Genes: Cal6303_0798

23. alpha-D-Glucose 6-phosphate ketol-isomerase, EC 5.1.3.15, 5.3.1.9
   alpha-D-glucose 6-phosphate(2-) <=> beta-D-glucose 6-phosphate(2-)  (intracellular)
   Genes: Cal6303_5521

24. D-glucose-6-phosphate aldose-ketose-isomerase, EC 5.3.1.9
   beta-D-fructofuranose 6-phosphate(2-) <=> beta-D-glucose 6-phosphate(2-)  (intracellular)
   Genes: Cal6303_5521

25. ATP:beta-D-glucose 6-phosphotransferase, EC 2.7.1.1, 2.7.1.2
   H(+) + beta-D-glucose 6-phosphate(2-) + ADP <=> beta-D-glucose + ATP  (intracellular)
   Genes: Cal6303_3654 or Cal6303_4156 or Cal6303_3912

26. Polyphosphate:D-glucose 6-phosphotransferase, EC 2.7.1.63
   beta-D-glucose + an oligophosphate <=> an oligophosphate + beta-D-glucose 6-phosphate(2-)  (intracellular)
   Genes: Cal6303_3912 or Cal6303_3654 or Cal6303_4156

27. Polyphosphate:D-glucose 6-phosphotransferase, EC 2.7.1.63
   an oligophosphate + alpha-D-glucose <=> an oligophosphate + alpha-D-glucose 6-phosphate(2-)  (intracellular)
   Genes: Cal6303_3912 or Cal6303_3654 or Cal6303_4156

28. ATP:alpha-D-glucose 6-phosphotransferase, EC 2.7.1.1, 2.7.1.2
   H(+) + alpha-D-glucose 6-phosphate(2-) + ADP <=> ATP + alpha-D-glucose  (intracellular)
   Genes: Cal6303_3654 or Cal6303_4156 or Cal6303_3912

29. alpha-D-Glucose 6-phosphate phosphohydrolase, EC 3.1.3.9
   H2O + alpha-D-glucose 6-phosphate(2-) <=> phosphate + alpha-D-glucose  (intracellular)
   Genes: Cal6303_3654 or Cal6303_3912 or Cal6303_4156

30. ADP:D-glucose 6-phosphotransferase, EC 2.7.1.147
   H(+) + AMP + alpha-D-glucose 6-phosphate(2-) <=> ADP + alpha-D-glucose  (intracellular)
   Genes: Cal6303_3654 or Cal6303_3912 or Cal6303_4156

31. ADP:D-glucose 6-phosphotransferase, EC 2.7.1.147
   H(+) + AMP + beta-D-glucose 6-phosphate(2-) <=> beta-D-glucose + ADP  (intracellular)
   Genes: Cal6303_3654 or Cal6303_3912 or Cal6303_4156

32. ATP:D-fructose-6-phosphate 1-phosphotransferase, EC 2.7.1.11
   H(+) + D-fructofuranose 1,6-bisphosphate(4-) + ADP <=> ATP + beta-D-fructofuranose 6-phosphate(2-)  (intracellular)
   Genes: Cal6303_1744 or Cal6303_3597

33. ADP:D-fructose-6-phosphate 1-phosphotransferase, EC 2.7.1.146
   H(+) + AMP + D-fructofuranose 1,6-bisphosphate(4-) <=> ADP + beta-D-fructofuranose 6-phosphate(2-)  (intracellular)
   Genes: Cal6303_1744 or Cal6303_3597

34. ATP:3-phospho-D-glycerate 1-phosphotransferase, EC 2.7.2.3
   3-phosphonato-D-glyceroyl phosphate(4-) + ADP <=> 3-phospho-D-glycerate + ATP  (intracellular)
   Genes: Cal6303_3229

35. Acetate:CoA ligase (AMP-forming), EC 6.2.1.1
   diphosphate(3-) + AMP + acetyl-CoA(4-) <=> CoA + acetate + ATP  (intracellular)
   Genes: Cal6303_3347

36. Acetate:CoA ligase (ADP-forming), EC 6.2.1.13
   CoA + acetate + ATP <=> acetyl-CoA(4-) + ADP + phosphate  (intracellular)
   Genes: Cal6303_3347

Genes: Cal6303_3461, Cal6303_5270, Cal6303_0734, Cal6303_3463, Cal6303_1092, Cal6303_3279, Cal6303_3371, Cal6303_3809, Cal6303_4192, Cal6303_4622, Cal6303_0554, Cal6303_1078, Cal6303_0915, Cal6303_1146, Cal6303_0541, Cal6303_0621, Cal6303_4270, Cal6303_4728, Cal6303_1805, Cal6303_5003, Cal6303_4016, Cal6303_3680, Cal6303_1744, Cal6303_3597, Cal6303_5521, Cal6303_0798, Cal6303_3654, Cal6303_4156, Cal6303_3912, Cal6303_3229, Cal6303_3347, Cal6303_3944, Cal6303_1248